BF_LR (itsamit/BovineGut): Fatty acid elongation
Organism: an organism or community that the file does not name
6 reactions and 2 genes.
The model file names no subsystems; reactions are grouped by the subsystem or pathway that their identifiers have in BiGG, VMH, KEGG or MetaCyc, so a group may be only a fragment of its pathway.

reaction | equation | compartment | EC | gene rule | PMID
rxn03248_c0bf: Hexanoyl-CoA:acetyl-CoA C-acyltransferase | Hexanoyl-CoA + Acetyl-CoA <-> 3-Oxooctanoyl-CoA + CoA | c0bf | 2.3.1.16 | fig|6666666.1032887.peg.3546 or fig|6666666.1032887.peg.4103 | -
rxn02680_c0bf: Octanoyl-CoA:acetyl-CoA C-acyltransferase | Octanoyl-CoA + Acetyl-CoA <-> 3-Oxodecanoyl-CoA + CoA | c0bf | 2.3.1.16 | fig|6666666.1032887.peg.3546 or fig|6666666.1032887.peg.4103 | -
rxn02804_c0bf: myristoyl-CoA:acetylCoA C-myristoyltransferase | Acetyl-CoA + Myristoyl-CoA <-> 3-Oxopalmitoyl-CoA + CoA | c0bf | 2.3.1.155, 2.3.1.16 | fig|6666666.1032887.peg.3546 or fig|6666666.1032887.peg.4103 | -
rxn03243_c0bf: Decanoyl-CoA:acetyl-CoA C-acyltransferase | Decanoyl-CoA + Acetyl-CoA <-> 3-Oxododecanoyl-CoA + CoA | c0bf | 2.3.1.16 | fig|6666666.1032887.peg.4103 or fig|6666666.1032887.peg.3546 | -
rxn00874_c0bf: butanoyl CoA acetyl CoA C butanoyltransferase | Butyryl-CoA + Acetyl-CoA -> 3-Oxohexanoyl-CoA + CoA | c0bf | 2.3.1.16, 2.3.1.9 | fig|6666666.1032887.peg.4103 or fig|6666666.1032887.peg.3546 or fig|6666666.1032887.peg.3546 or fig|6666666.1032887.peg.4103 | - Closed in the default model.
rxn06510_c0bf: Lauroyl-CoA:acetyl-CoA C-acyltransferase | Lauroyl-CoA + Acetyl-CoA <-> 3-Oxotetradecanoyl-CoA + CoA | c0bf | 2.3.1.16 | fig|6666666.1032887.peg.3546 or fig|6666666.1032887.peg.4103 | -

Genes: fig|6666666.1032887.peg.3546, fig|6666666.1032887.peg.4103